A KEGG organism pathway
Organism: Vibrio sp. VB16 (Prokaryotes > Bacteria > other Gammaproteobacteria > Vibrio)
Genes are placed on KEGG's reference pathway by orthology. The organism may not use every step.
Only part of this genome's gene assignments is listed here.

Reaction sequence 1 (genes listed for only part of it):
(1) Palmitoyl-CoA => trans-Hexadec-2-enoyl-CoA. Reaction R01279.
(2) trans-Hexadec-2-enoyl-CoA <=> (S)-3-Hydroxyhexadecanoyl-CoA. (S)-3-Hydroxyhexadecanoyl-CoA <=> trans-Hexadec-2-enoyl-CoA + H2O (R04738, EC 4.2.1.17). Catalysed by 3-hydroxyacyl-CoA dehydrogenase / enoyl-CoA hydratase / 3-hydroxybutyryl-CoA epimerase / enoyl-CoA isomerase: fadB (IUZ65_000100).
(3) (S)-3-Hydroxyhexadecanoyl-CoA <=> 3-Oxopalmitoyl-CoA. (S)-3-Hydroxyhexadecanoyl-CoA + NAD+ <=> 3-Oxopalmitoyl-CoA + NADH + H+ (R04737, EC 1.1.1.35). Catalysed by 3-hydroxyacyl-CoA dehydrogenase / enoyl-CoA hydratase / 3-hydroxybutyryl-CoA epimerase / enoyl-CoA isomerase: fadB.
(4) 3-Oxopalmitoyl-CoA <=> Tetradecanoyl-CoA + Acetyl-CoA. Tetradecanoyl-CoA + Acetyl-CoA <=> CoA + 3-Oxopalmitoyl-CoA (R03991, EC 2.3.1.16). Catalysed by acetyl-CoA acyltransferase: fadA (IUZ65_000095), fadI (IUZ65_011810).
(5) Tetradecanoyl-CoA => trans-Tetradec-2-enoyl-CoA. Reaction R03990.
(6) trans-Tetradec-2-enoyl-CoA <=> (S)-3-Hydroxytetradecanoyl-CoA. (S)-3-Hydroxytetradecanoyl-CoA <=> trans-Tetradec-2-enoyl-CoA + H2O (R04740, EC 4.2.1.17). Catalysed by 3-hydroxyacyl-CoA dehydrogenase / enoyl-CoA hydratase / 3-hydroxybutyryl-CoA epimerase / enoyl-CoA isomerase: fadB.
(7) (S)-3-Hydroxytetradecanoyl-CoA <=> 3-Oxotetradecanoyl-CoA. (S)-3-Hydroxytetradecanoyl-CoA + NAD+ <=> 3-Oxotetradecanoyl-CoA + NADH (R04739, EC 1.1.1.35). Catalysed by 3-hydroxyacyl-CoA dehydrogenase / enoyl-CoA hydratase / 3-hydroxybutyryl-CoA epimerase / enoyl-CoA isomerase: fadB.
(8) 3-Oxotetradecanoyl-CoA <=> Lauroyl-CoA + Acetyl-CoA. Lauroyl-CoA + Acetyl-CoA <=> CoA + 3-Oxotetradecanoyl-CoA (R03858, EC 2.3.1.16). Catalysed by acetyl-CoA acyltransferase: fadA, fadI.
(9) Lauroyl-CoA => 2-trans-Dodecenoyl-CoA. Reaction R03857.
(10) 2-trans-Dodecenoyl-CoA <=> (S)-3-Hydroxydodecanoyl-CoA. (S)-3-Hydroxydodecanoyl-CoA <=> 2-trans-Dodecenoyl-CoA + H2O (R04170, EC 4.2.1.17). Catalysed by 3-hydroxyacyl-CoA dehydrogenase / enoyl-CoA hydratase / 3-hydroxybutyryl-CoA epimerase / enoyl-CoA isomerase: fadB.
(11) (S)-3-Hydroxydodecanoyl-CoA <=> 3-Oxododecanoyl-CoA. (S)-3-Hydroxydodecanoyl-CoA + NAD+ <=> 3-Oxododecanoyl-CoA + NADH + H+ (R04741, EC 1.1.1.35). Catalysed by 3-hydroxyacyl-CoA dehydrogenase / enoyl-CoA hydratase / 3-hydroxybutyryl-CoA epimerase / enoyl-CoA isomerase: fadB.
(12) 3-Oxododecanoyl-CoA <=> Decanoyl-CoA + Acetyl-CoA. Decanoyl-CoA + Acetyl-CoA <=> CoA + 3-Oxododecanoyl-CoA (R04742, EC 2.3.1.16). Catalysed by acetyl-CoA acyltransferase: fadA, fadI.
(13) Decanoyl-CoA => trans-Dec-2-enoyl-CoA. Reaction R04754.
(14) trans-Dec-2-enoyl-CoA <=> (S)-Hydroxydecanoyl-CoA. (S)-Hydroxydecanoyl-CoA <=> trans-Dec-2-enoyl-CoA + H2O (R04744, EC 4.2.1.17). Catalysed by 3-hydroxyacyl-CoA dehydrogenase / enoyl-CoA hydratase / 3-hydroxybutyryl-CoA epimerase / enoyl-CoA isomerase: fadB.
(15) (S)-Hydroxydecanoyl-CoA <=> 3-Oxodecanoyl-CoA. Reaction R04743.
(16) 3-Oxodecanoyl-CoA <=> Octanoyl-CoA + Acetyl-CoA. Octanoyl-CoA + Acetyl-CoA <=> CoA + 3-Oxodecanoyl-CoA (R03778, EC 2.3.1.16). Catalysed by acetyl-CoA acyltransferase: fadA, fadI.
(17) Octanoyl-CoA => trans-Oct-2-enoyl-CoA. Reaction R03777.
(18) trans-Oct-2-enoyl-CoA <=> (S)-3-Hydroxyoctanoyl-CoA. (S)-3-Hydroxyoctanoyl-CoA <=> trans-Oct-2-enoyl-CoA + H2O (R04746, EC 4.2.1.17). Catalysed by 3-hydroxyacyl-CoA dehydrogenase / enoyl-CoA hydratase / 3-hydroxybutyryl-CoA epimerase / enoyl-CoA isomerase: fadB.
(19) (S)-3-Hydroxyoctanoyl-CoA <=> 3-Oxooctanoyl-CoA. (S)-3-Hydroxyoctanoyl-CoA + NAD+ <=> 3-Oxooctanoyl-CoA + NADH + H+ (R04745, EC 1.1.1.35). Catalysed by 3-hydroxyacyl-CoA dehydrogenase / enoyl-CoA hydratase / 3-hydroxybutyryl-CoA epimerase / enoyl-CoA isomerase: fadB.
(20) 3-Oxooctanoyl-CoA <=> Hexanoyl-CoA + Acetyl-CoA. Hexanoyl-CoA + Acetyl-CoA <=> CoA + 3-Oxooctanoyl-CoA (R04747, EC 2.3.1.16). Catalysed by acetyl-CoA acyltransferase: fadA, fadI.
(21) Hexanoyl-CoA => trans-Hex-2-enoyl-CoA. Reaction R04751.
(22) trans-Hex-2-enoyl-CoA <=> (S)-Hydroxyhexanoyl-CoA. (S)-Hydroxyhexanoyl-CoA <=> trans-Hex-2-enoyl-CoA + H2O (R04749, EC 4.2.1.17). Catalysed by 3-hydroxyacyl-CoA dehydrogenase / enoyl-CoA hydratase / 3-hydroxybutyryl-CoA epimerase / enoyl-CoA isomerase: fadB.
(23) (S)-Hydroxyhexanoyl-CoA <=> 3-Oxohexanoyl-CoA. (S)-Hydroxyhexanoyl-CoA + NAD+ <=> 3-Oxohexanoyl-CoA + NADH + H+ (R04748, EC 1.1.1.35). Catalysed by 3-hydroxyacyl-CoA dehydrogenase / enoyl-CoA hydratase / 3-hydroxybutyryl-CoA epimerase / enoyl-CoA isomerase: fadB.
(24) 3-Oxohexanoyl-CoA <=> Butanoyl-CoA + Acetyl-CoA. Acetyl-CoA + Butanoyl-CoA <=> CoA + 3-Oxohexanoyl-CoA (R01177, EC 2.3.1.16). Catalysed by acetyl-CoA acyltransferase: fadA, fadI.
(25) Butanoyl-CoA <=> Crotonoyl-CoA. Reaction R01175.
(26) Crotonoyl-CoA <=> (S)-3-Hydroxybutanoyl-CoA. (S)-3-Hydroxybutanoyl-CoA <=> Crotonoyl-CoA + H2O (R03026, EC 4.2.1.17). Catalysed by 3-hydroxyacyl-CoA dehydrogenase / enoyl-CoA hydratase / 3-hydroxybutyryl-CoA epimerase / enoyl-CoA isomerase: fadB.
(27) (S)-3-Hydroxybutanoyl-CoA <=> Acetoacetyl-CoA. (S)-3-Hydroxybutanoyl-CoA + NAD+ <=> Acetoacetyl-CoA + NADH + H+ (R01975, EC 1.1.1.35). Catalysed by 3-hydroxyacyl-CoA dehydrogenase / enoyl-CoA hydratase / 3-hydroxybutyryl-CoA epimerase / enoyl-CoA isomerase: fadB.
(28) Acetoacetyl-CoA <=> Acetyl-CoA. 2 Acetyl-CoA <=> CoA + Acetoacetyl-CoA (R00238, EC 2.3.1.16). Catalysed by acetyl-CoA acyltransferase: fadA, fadI.

Further reactions:
* Acetyl-[acyl-carrier protein] + Malonyl-[acyl-carrier protein] => Acetoacetyl-[acp]. Acetyl-[acyl-carrier protein] + Malonyl-[acyl-carrier protein] <=> Acetoacetyl-[acp] + CO2 + Acyl-carrier protein (R04355, EC 2.3.1.41). Catalysed by 3-oxoacyl-[acyl-carrier-protein] synthase I: fabB (IUZ65_011755).
* (3R)-3-Hydroxybutanoyl-[acyl-carrier protein] => But-2-enoyl-[acyl-carrier protein]. (3R)-3-Hydroxybutanoyl-[acyl-carrier protein] <=> But-2-enoyl-[acyl-carrier protein] + H2O (R04428, EC 4.2.1.59). Catalysed by 3-hydroxyacyl-[acyl-carrier protein] dehydratase / trans-2-decenoyl-[acyl-carrier protein] isomerase: fabA (IUZ65_008150).
* Butyryl-[acp] + Malonyl-[acyl-carrier protein] => 3-Oxohexanoyl-[acp]. Butyryl-[acp] + Malonyl-[acyl-carrier protein] <=> 3-Oxohexanoyl-[acp] + CO2 + Acyl-carrier protein (R04952, EC 2.3.1.41). Catalysed by 3-oxoacyl-[acyl-carrier-protein] synthase I: fabB.
* (3R)-3-Hydroxyhexanoyl-[acyl-carrier protein] => trans-Hex-2-enoyl-[acp]. (3R)-3-Hydroxyhexanoyl-[acyl-carrier protein] <=> trans-Hex-2-enoyl-[acp] + H2O (R04954, EC 4.2.1.59). Catalysed by 3-hydroxyacyl-[acyl-carrier protein] dehydratase / trans-2-decenoyl-[acyl-carrier protein] isomerase: fabA.
* Hexanoyl-[acp] + Malonyl-[acyl-carrier protein] => 3-Oxooctanoyl-[acp]. Hexanoyl-[acp] + Malonyl-[acyl-carrier protein] <=> 3-Oxooctanoyl-[acp] + CO2 + Acyl-carrier protein (R04957, EC 2.3.1.41). Catalysed by 3-oxoacyl-[acyl-carrier-protein] synthase I: fabB.
* (3R)-3-Hydroxyoctanoyl-[acyl-carrier protein] => trans-Oct-2-enoyl-[acp]. (3R)-3-Hydroxyoctanoyl-[acyl-carrier protein] <=> trans-Oct-2-enoyl-[acp] + H2O (R04537, EC 4.2.1.59). Catalysed by 3-hydroxyacyl-[acyl-carrier protein] dehydratase / trans-2-decenoyl-[acyl-carrier protein] isomerase: fabA.
* Octanoyl-[acp] + Malonyl-[acyl-carrier protein] => 3-Oxodecanoyl-[acp]. Octanoyl-[acp] + Malonyl-[acyl-carrier protein] <=> 3-Oxodecanoyl-[acp] + CO2 + Acyl-carrier protein (R04960, EC 2.3.1.41). Catalysed by 3-oxoacyl-[acyl-carrier-protein] synthase I: fabB.
* (3R)-3-Hydroxydecanoyl-[acyl-carrier protein] => trans-Dec-2-enoyl-[acp]. (3R)-3-Hydroxydecanoyl-[acyl-carrier protein] <=> trans-Dec-2-enoyl-[acp] + H2O (R04535, EC 4.2.1.59). Catalysed by 3-hydroxyacyl-[acyl-carrier protein] dehydratase / trans-2-decenoyl-[acyl-carrier protein] isomerase: fabA.
* Decanoyl-[acp] + Malonyl-[acyl-carrier protein] => 3-Oxododecanoyl-[acp]. Decanoyl-[acp] + Malonyl-[acyl-carrier protein] <=> 3-Oxododecanoyl-[acp] + CO2 + Acyl-carrier protein (R04963, EC 2.3.1.41). Catalysed by 3-oxoacyl-[acyl-carrier-protein] synthase I: fabB.
* (3R)-3-Hydroxydodecanoyl-[acyl-carrier protein] => trans-Dodec-2-enoyl-[acp]. (3R)-3-Hydroxydodecanoyl-[acyl-carrier protein] <=> trans-Dodec-2-enoyl-[acp] + H2O (R04965, EC 4.2.1.59). Catalysed by 3-hydroxyacyl-[acyl-carrier protein] dehydratase / trans-2-decenoyl-[acyl-carrier protein] isomerase: fabA.
* Dodecanoyl-[acyl-carrier protein] + Malonyl-[acyl-carrier protein] => 3-Oxotetradecanoyl-[acp]. Dodecanoyl-[acyl-carrier protein] + Malonyl-[acyl-carrier protein] <=> 3-Oxotetradecanoyl-[acp] + CO2 + Acyl-carrier protein (R04726, EC 2.3.1.41). Catalysed by 3-oxoacyl-[acyl-carrier-protein] synthase I: fabB.
* (3R)-3-Hydroxytetradecanoyl-[acyl-carrier protein] => trans-Tetradec-2-enoyl-[acp]. (3R)-3-Hydroxytetradecanoyl-[acyl-carrier protein] <=> trans-Tetradec-2-enoyl-[acp] + H2O (R04568, EC 4.2.1.59). Catalysed by 3-hydroxyacyl-[acyl-carrier protein] dehydratase / trans-2-decenoyl-[acyl-carrier protein] isomerase: fabA.
* Tetradecanoyl-[acp] + Malonyl-[acyl-carrier protein] => 3-Oxohexadecanoyl-[acp]. Tetradecanoyl-[acp] + Malonyl-[acyl-carrier protein] <=> 3-Oxohexadecanoyl-[acp] + CO2 + Acyl-carrier protein (R04968, EC 2.3.1.41). Catalysed by 3-oxoacyl-[acyl-carrier-protein] synthase I: fabB.
* (3R)-3-Hydroxypalmitoyl-[acyl-carrier protein] => trans-Hexadec-2-enoyl-[acp]. (3R)-3-Hydroxypalmitoyl-[acyl-carrier protein] <=> trans-Hexadec-2-enoyl-[acp] + H2O (R04544, EC 4.2.1.59). Catalysed by 3-hydroxyacyl-[acyl-carrier protein] dehydratase / trans-2-decenoyl-[acyl-carrier protein] isomerase: fabA.
* Acetyl-CoA => Malonyl-CoA. ATP + Acetyl-CoA + HCO3- <=> ADP + Orthophosphate + Malonyl-CoA (R00742, EC 6.4.1.2). Catalysed by acetyl-CoA carboxylase, biotin carboxylase subunit: accC (IUZ65_015635); acetyl-CoA carboxylase carboxyl transferase subunit beta: accD (IUZ65_011730).
* Hexadecanoyl-[acp] => 3-Oxostearoyl-[acp]. Hexadecanoyl-[acp] + Malonyl-[acyl-carrier protein] <=> 3-Oxostearoyl-[acp] + Acyl-carrier protein + CO2 (R07762, EC 2.3.1.41). Catalysed by 3-oxoacyl-[acyl-carrier-protein] synthase I: fabB.

Name of this pathway: Fatty acid metabolism - Vibrio sp. VB16
KEGG pathway viv01212
Class: Pathway map
